One subsystem of IGbbb08_BG11_FBA_withMedia (igorshribeiro/dissertacao-ufma), a genome-scale metabolic model of an organism or community that the file does not name: 9 reactions and 7 genes.
The model file names no subsystems; reactions are grouped by the subsystem or pathway that their identifiers have in BiGG, VMH, KEGG or MetaCyc, so a group may be only a fragment of its pathway.

reaction | equation | compartment | EC | gene rule | PMID
D-ribulose 5-phosphate formate-lyase (L-3,4-dihydroxybutan-2-one 4-phosphate-forming) | D-Ribulose5-phosphate → Formate + H+ + 3-4-dihydroxy-2-butanone4-phosphate | cytosol | 4.1.99.12 | gene_486 | -
5-amino-6-(D-ribitylamino)uracil butanedionetransferase | 4--1-D-Ribitylamino-5-aminouracil + 3-4-dihydroxy-2-butanone4-phosphate → 2 H2O + Phosphate + H+ + 6-7-Dimethyl-8--1-D-ribityllumazine | cytosol | 2.5.1.78 | gene_2193 | -
6,7-Dimethyl-8-(1-D-ribityl)lumazine:6,7-dimethyl-8-(1-D-ribityl)lumazine 2,3-butanediyltransferase | H+ + 2 6-7-Dimethyl-8--1-D-ribityllumazine → Riboflavin + 4--1-D-Ribitylamino-5-aminouracil | cytosol | 2.5.1.9 | gene_2079 | -
ATP:riboflavin 5'-phosphotransferase | ATP + Riboflavin ⇌ ADP + FMN + H+ | cytosol | 2.7.1.26 | gene_2236 | -
ATP:FMN adenylyltransferase | ATP + FMN → PPi + FAD | cytosol | 2.7.7.2 | gene_2236 | -
GTP 7,8-8,9-dihydrolase (diphosphate-forming) | 3 H2O + GTP → PPi + Formate + 3 H+ + 2,5-Diamino-6-(5'-phosphoribosylamino)-4-pyrimidineone | cytosol | 3.5.4.25 | gene_486 | -
2,5-Diamino-6-hydroxy-4-(5-phosphoribosylamino)-pyrimidine 2-aminohydrolase | H2O + H+ + 2,5-Diamino-6-(5'-phosphoribosylamino)-4-pyrimidineone → NH3 + 5-Amino-6--5-phosphoribosylaminouracil | cytosol | 3.5.4.26 | gene_2324 and gene_1694 | -
5-amino-6-(5-phosphoribitylamino)uracil:NADP+ 1'-oxidoreductase | NADP + 5-Amino-6--5-phosphoribitylaminouracil ⇌ NADPH + H+ + 5-Amino-6--5-phosphoribosylaminouracil | cytosol | 1.1.1.193 | gene_1694 and gene_2324 and gene_1054 | -
2,5-diamino-6-ribitylamino-4(3H)-pyrimidinone 5'-phosphate deaminase | H2O + H+ + 2,5-diamino-6-ribitylamino-4(3H)-pyrimidinone 5'-phosphate → NH3 + 5-Amino-6--5-phosphoribitylaminouracil | cytosol | 3.5.4.- | gene_2324 and gene_1694 | -

Genes: gene_486, gene_2236, gene_2193, gene_2079, gene_2324, gene_1694, gene_1054

Subsystem: Riboflavin metabolism